Gut microbiome atlas model msp_0230: Pyruvate metabolism
Organism: Alistipes inops == Tidjanibacter massiliensis (metagenomic species pangenome msp_0230)
7 reactions.
The model file names no subsystems; reactions are grouped by the subsystem or pathway that their identifiers have in BiGG, VMH, KEGG or MetaCyc, so a group may be only a fragment of its pathway.

reaction | equation | compartment | EC | gene rule | PMID
ATP:pyruvate,orthophosphate phosphotransferase | PPi + AMP + Phosphoenolpyruvate → ATP + Phosphate + Pyruvate + H+ | cytosol | 2.7.9.1 | - | -
(S)-Malate:NADP+ oxidoreductase(oxaloacetate-decarboxylating) | NAD + L-Malate ⇌ NADH + CO2 + Pyruvate | cytosol | 1.1.1.38, 1.1.1.39, 1.1.1.40, 4.1.1.3 | - | -
(S)-Malate:NADP+ oxidoreductase(oxaloacetate-decarboxylating) | NADP + L-Malate ⇌ NADPH + CO2 + Pyruvate | cytosol | 1.1.1.38, 1.1.1.39, 1.1.1.40, 4.1.1.3 | - | -
Oxaloacetate carboxy-lyase | Oxaloacetate + H+ → CO2 + Pyruvate | cytosol | 4.1.1.3 | - | -
Acetyl-CoA hydrolase | H2O + Acetyl-CoA → CoA + Acetate + H+ | cytosol | 3.1.2.1 | - | -
S-(2-Hydroxyacyl)glutathione hydrolase | H2O + (R)-S-Lactoylglutathione → GSH + H+ + D-Lactate | cytosol | 3.1.2.6 | - | -
(R)-S-Lactoylglutathione methylglyoxal-lyase (isomerizing) | (R)-S-Lactoylglutathione → GSH + 2-Oxopropanal | cytosol | 4.4.1.5 | - | -